Pathway: Microbial metabolism in diverse environments - Vibrio crassostreae (part 2 of 2)
KEGG pathway vcra01120
Organism: Vibrio crassostreae (Prokaryotes > Bacteria > other Gammaproteobacteria > Vibrio)
The steps and any description are KEGG's general ones. This genome's genes are matched to them by orthology.

[Further reactions]
* Pyruvate <=> Acetyl-CoA. Pyruvate + CoA + NAD+ <=> Acetyl-CoA + CO2 + NADH + H+ (R00209, EC 1.2.1.104). Catalysed by pyruvate dehydrogenase E1 component: aceE (IS519_13285); dihydrolipoyl dehydrogenase: IS519_11750, lpdA (IS519_13295); pyruvate dehydrogenase E2 component (dihydrolipoyllysine-residue acetyltransferase): aceF (IS519_13290).
* Pyruvate <=> Acetyl-CoA. Acetyl-CoA + Formate <=> CoA + Pyruvate (R00212, EC 2.3.1.54). Catalysed by formate C-acetyltransferase: pflB (IS519_15940), pflB (IS519_24585).
* Succinate semialdehyde <=> Succinate. Succinate semialdehyde + NAD+ + H2O <=> Succinate + NADH + H+ (R00713, EC 1.2.1.16). Catalysed by succinate-semialdehyde dehydrogenase / glutarate-semialdehyde dehydrogenase: IS519_02855, IS519_18915.
* Succinate semialdehyde <=> Succinate. Succinate semialdehyde + NADP+ + H2O <=> Succinate + NADPH + H+ (R00714, EC 1.2.1.16, 1.2.1.79). Catalysed by succinate-semialdehyde dehydrogenase / glutarate-semialdehyde dehydrogenase: IS519_02855, IS519_18915.
* L-Glutamate <=> L-Glutamine. 2 L-Glutamate + NADP+ <=> L-Glutamine + 2-Oxoglutarate + NADPH + H+ (R00114, EC 1.4.1.13). Catalysed by glutamate synthase (NADPH) large chain: gltB; glutamate synthase (NADPH) small chain: IS519_07960, IS519_07970.
* L-Glutamate <=> 2-Oxoglutarate. L-Glutamate + NAD+ + H2O <=> 2-Oxoglutarate + Ammonia + NADH + H+ (R00243, EC 1.4.1.2). Catalysed by glutamate dehydrogenase: IS519_01580.
* 2-Oxoglutarate <=> Succinyl-CoA. 2-Oxoglutarate + CoA + NAD+ <=> Succinyl-CoA + CO2 + NADH + H+ (R08549, EC 1.2.1.105). Catalysed by 2-oxoglutarate dehydrogenase E1 component: sucA (IS519_15025); dihydrolipoyl dehydrogenase: IS519_11750, lpdA; 2-oxoglutarate dehydrogenase E2 component (dihydrolipoamide succinyltransferase): odhB (IS519_15030).
* L-Glutamate <=> L-Glutamyl-tRNA(Glu). tRNA(Glu) + L-Glutamate + ATP <=> L-Glutamyl-tRNA(Glu) + Diphosphate + AMP (R05578, EC 6.1.1.17). Catalysed by glutamyl-tRNA synthetase: gltX (IS519_06425).
* L-Glutamyl-tRNA(Glu) <=> (S)-4-Amino-5-oxopentanoate. L-Glutamyl-tRNA(Glu) + NADPH + H+ <=> (S)-4-Amino-5-oxopentanoate + tRNA(Glu) + NADP+ (R04109, EC 1.2.1.70). Catalysed by glutamyl-tRNA reductase: hemA (IS519_06515).
* (S)-4-Amino-5-oxopentanoate <=> 5-Aminolevulinate. 5-Aminolevulinate <=> (S)-4-Amino-5-oxopentanoate (R02272, EC 5.4.3.8). Catalysed by glutamate-1-semialdehyde 2,1-aminomutase: hemL (IS519_13630).
* 5-Aminolevulinate <=> Porphobilinogen. 2 5-Aminolevulinate <=> Porphobilinogen + 2 H2O (R00036, EC 4.2.1.24). Catalysed by porphobilinogen synthase: hemB (IS519_09905).
* Porphobilinogen <=> Hydroxymethylbilane. 4 Porphobilinogen + H2O <=> Hydroxymethylbilane + 4 Ammonia (R00084, EC 2.5.1.61). Catalysed by hydroxymethylbilane synthase: hemC (IS519_10850).
* Hydroxymethylbilane <=> Uroporphyrinogen III. Hydroxymethylbilane <=> Uroporphyrinogen III + H2O (R03165, EC 4.2.1.75). Catalysed by uroporphyrinogen-III synthase: IS519_10845.
* Uroporphyrinogen III <=> Precorrin 2. 2 S-Adenosyl-L-methionine + Uroporphyrinogen III <=> 2 S-Adenosyl-L-homocysteine + Precorrin 2 (R03194, EC 2.1.1.107). Catalysed by uroporphyrin-III C-methyltransferase: cobA (IS519_13080), cobA (IS519_22015); uroporphyrin-III C-methyltransferase: IS519_10840.
* Isocitrate <=> Glyoxylate. Isocitrate <=> Succinate + Glyoxylate (R00479, EC 4.1.3.1). Catalysed by isocitrate/methylisocitrate lyase: IS519_18900.
* 3-Phospho-D-glycerate <=> 3-Phosphonooxypyruvate. 3-Phospho-D-glycerate + NAD+ <=> 3-Phosphonooxypyruvate + NADH + H+ (R01513, EC 1.1.1.95). Catalysed by D-3-phosphoglycerate dehydrogenase / 2-oxoglutarate reductase: IS519_02595, serA (IS519_12865), IS519_24745.
* Glycerone phosphate <=> Methylglyoxal. Glycerone phosphate <=> Methylglyoxal + Orthophosphate (R01016, EC 4.2.3.3). Catalysed by methylglyoxal synthase: IS519_22925.
* D-Ribose 5-phosphate <=> 5-Phospho-alpha-D-ribose 1-diphosphate. ATP + D-Ribose 5-phosphate <=> AMP + 5-Phospho-alpha-D-ribose 1-diphosphate (R01049, EC 2.7.6.1). Catalysed by ribose-phosphate pyrophosphokinase: IS519_06530.
* Glutaconyl-1-CoA <=> Crotonoyl-CoA. Glutaconyl-1-CoA <=> Crotonoyl-CoA + CO2 (R03028, EC 1.3.8.6, 7.2.4.5). Catalysed by carboxybiotin decarboxylase: IS519_13165.
* L-Serine <=> O-Acetyl-L-serine. L-Serine + Acetyl-CoA <=> O-Acetyl-L-serine + CoA (R00586, EC 2.3.1.30). Catalysed by serine O-acetyltransferase: cysE (IS519_09475).
* Hydrogen sulfide + O-Acetyl-L-serine <=> Acetate + L-Cysteine. O-Acetyl-L-serine + Hydrogen sulfide <=> L-Cysteine + Acetate (R00897, EC 2.5.1.47). Catalysed by cysteine synthase: IS519_05600, cysK (IS519_14795), IS519_19455.
* L-Serine <=> 5,10-Methylenetetrahydromethanopterin. L-Serine + 5,6,7,8-Tetrahydromethanopterin <=> 5,10-Methylenetetrahydromethanopterin + Glycine + H2O (R09099, EC 2.1.2.1). Catalysed by glycine hydroxymethyltransferase: IS519_14350, IS519_20810.
* 2-Phospho-D-glycerate <=> 3-Phospho-D-glycerate (R01518, EC 5.4.2.12). Catalysed by 2,3-bisphosphoglycerate-independent phosphoglycerate mutase: gpmM (IS519_09335).
* alpha-D-Glucose 6-phosphate <=> beta-D-Fructose 6-phosphate (R02740, EC 5.3.1.9). Catalysed by glucose-6-phosphate isomerase: pgi.
* Homogentisate <=> 4-Maleylacetoacetate. Homogentisate + Oxygen <=> 4-Maleylacetoacetate (R02519, EC 1.13.11.5). Catalysed by homogentisate 1,2-dioxygenase: IS519_17425.
* 4-Maleylacetoacetate <=> 4-Fumarylacetoacetate (R03181, EC 5.2.1.2). Catalysed by maleylacetoacetate isomerase: maiA (IS519_17435).
* 4-Hydroxybenzoate <=> Phenol. 4-Hydroxybenzoate <=> Phenol + CO2 (R01238, EC 4.1.1.61). Catalysed by flavin prenyltransferase: IS519_12270.
* Formate <=> CO2. Formate + NAD+ <=> H+ + CO2 + NADH (R00519, EC 1.17.1.9). Catalysed by formate dehydrogenase major subunit: IS519_01905, fdhF (IS519_16165); formate dehydrogenase iron-sulfur subunit: IS519_01900; formate dehydrogenase subunit gamma: IS519_01895.
* S-(Hydroxymethyl)glutathione <=> S-Formylglutathione. S-(Hydroxymethyl)glutathione + NAD+ <=> S-Formylglutathione + NADH + H+ (R06983, EC 1.1.1.284). Catalysed by S-(hydroxymethyl)glutathione dehydrogenase / alcohol dehydrogenase: IS519_24595.
* S-Formylglutathione <=> Formate. S-Formylglutathione + H2O <=> Formate + Glutathione (R00527, EC 3.1.2.12). Catalysed by S-formylglutathione hydrolase: fghA (IS519_24600).
* Methylamine <=> N-Methyl-L-glutamate. Methylamine + L-Glutamate <=> Ammonia + N-Methyl-L-glutamate (R01586, EC 2.1.1.21). Catalysed by methylamine---glutamate N-methyltransferase subunit C: IS519_05450.
* D-Gluconic acid <=> 6-Phospho-D-gluconate. ATP + D-Gluconic acid <=> ADP + 6-Phospho-D-gluconate (R01737, EC 2.7.1.12). Catalysed by gluconokinase: IS519_25275.
* 2-Dehydro-3-deoxy-D-gluconate <=> (4S)-4,6-Dihydroxy-2,5-dioxohexanoate. 2-Dehydro-3-deoxy-D-gluconate + NAD+ <=> (4S)-4,6-Dihydroxy-2,5-dioxohexanoate + NADH + H+ (R01542, EC 1.1.1.127). Catalysed by 2-dehydro-3-deoxy-D-gluconate 5-dehydrogenase: kduD (IS519_18845).
* L-Aspartate 4-semialdehyde <=> (2S,4S)-4-Hydroxy-2,3,4,5-tetrahydrodipicolinate. L-Aspartate 4-semialdehyde + Pyruvate <=> (2S,4S)-4-Hydroxy-2,3,4,5-tetrahydrodipicolinate + H2O (R10147, EC 4.3.3.7). Catalysed by 4-hydroxy-tetrahydrodipicolinate synthase: dapA (IS519_14685).
* 3-Hydroxypimeloyl-CoA <=> 3-Oxopimeloyl-CoA. 3-Hydroxypimeloyl-CoA + NAD+ <=> 3-Oxopimeloyl-CoA + NADH + H+ (R05305, EC 1.1.1.35). Catalysed by 3-hydroxyacyl-CoA dehydrogenase / enoyl-CoA hydratase / 3-hydroxybutyryl-CoA epimerase: fadJ; 3-hydroxyacyl-CoA dehydrogenase / enoyl-CoA hydratase / 3-hydroxybutyryl-CoA epimerase / enoyl-CoA isomerase: fadB.
* 3-Oxopimeloyl-CoA <=> Glutaryl-CoA. 3-Oxopimeloyl-CoA + CoA <=> Glutaryl-CoA + Acetyl-CoA (R05586, EC 2.3.1.16). Catalysed by acetyl-CoA acyltransferase: fadI, fadA.
* Xanthine <=> Urate. Xanthine + NAD+ + H2O <=> Urate + NADH + H+ (R02103, EC 1.17.1.4). Catalysed by xanthine dehydrogenase small subunit: xdhA (IS519_24805); xanthine dehydrogenase large subunit: xdhB (IS519_24810).
* 5-Hydroxyisourate <=> 5-Hydroxy-2-oxo-4-ureido-2,5-dihydro-1H-imidazole-5-carboxylate. 5-Hydroxyisourate + H2O <=> 5-Hydroxy-2-oxo-4-ureido-2,5-dihydro-1H-imidazole-5-carboxylate (R06601, EC 3.5.2.17). Catalysed by 5-hydroxyisourate hydrolase: uraH (IS519_24895).
* (S)-Allantoin <=> Allantoate. (S)-Allantoin + H2O <=> Allantoate (R02425, EC 3.5.2.5). Catalysed by allantoinase: puuE (IS519_24890).
* Allantoate <=> (S)-Ureidoglycolate + Urea. Allantoate + H2O <=> (S)-Ureidoglycolate + Urea (R02422, EC 3.5.3.4). Catalysed by allantoicase: alc (IS519_24880).
* Urea <=> HCO3- + Ammonia. Urea + 2 H2O <=> HCO3- + 2 Ammonia (R13420, EC 3.5.1.5). Catalysed by urease subunit alpha: ureC (IS519_07295); urease subunit beta: IS519_07300; urease subunit gamma: ureA (IS519_07305).
* Ammonia <=> L-Glutamine. ATP + L-Glutamate + Ammonia <=> ADP + Orthophosphate + L-Glutamine (R00253, EC 6.3.1.2). Catalysed by glutamine synthetase: glnA (IS519_09835).
* Dimethyl sulfide <=> Dimethyl sulfoxide. Dimethyl sulfide + Menaquinone + H2O <=> Dimethyl sulfoxide + Menaquinol (R09501, EC 1.8.5.3). Catalysed by anaerobic dimethyl sulfoxide reductase subunit A: IS519_00230; anaerobic dimethyl sulfoxide reductase subunit B: dmsB (IS519_00225); anaerobic dimethyl sulfoxide reductase subunit C: IS519_00220.
* 3'-Phosphoadenylyl sulfate <=> Adenylyl sulfate. 3'-Phosphoadenylyl sulfate + H2O <=> Adenylyl sulfate + Orthophosphate (R00508, EC 3.1.3.7). Catalysed by 3'(2'), 5'-bisphosphate nucleotidase: cysQ (IS519_09720).
* O-Succinyl-L-homoserine + Hydrogen sulfide <=> L-Homocysteine + Succinate (R01288, EC 2.5.1.48). Catalysed by cystathionine gamma-synthase: IS519_11690.
* Hydrogen sulfide <=> Sulfite. Sulfite + 3 NADH + 3 H+ <=> Hydrogen sulfide + 3 NAD+ + 3 H2O (R10146). Catalysed by anaerobic sulfite reductase subunit C: asrC; anaerobic sulfite reductase subunit A: asrA; anaerobic sulfite reductase subunit B: asrB.
* Thiosulfate <=> Sulfite. Thiosulfate + Cyanide ion <=> Sulfite + Thiocyanate (R01931, EC 2.8.1.1). Catalysed by thiosulfate/3-mercaptopyruvate sulfurtransferase: IS519_19920; thiosulfate sulfurtransferase: glpE (IS519_11020); thiosulfate sulfurtransferase: IS519_00275.
* Thiosulfate <=> Tetrathionate. Tetrathionate + 2 e- <=> 2 Thiosulfate (R10150). Catalysed by tetrathionate reductase subunit A: ttrA (IS519_18420); tetrathionate reductase subunit B: IS519_18430; tetrathionate reductase subunit C: nrfD (IS519_18425).
* Parapyruvate <=> Pyruvate. Parapyruvate <=> 2 Pyruvate (R00008, EC 4.1.3.17). Catalysed by 4-hydroxy-4-methyl-2-oxoglutarate aldolase: IS519_02530.
* Carbamoyl phosphate <=> Ammonia + CO2. ATP + Ammonia + HCO3- <=> ADP + Carbamoyl phosphate + H2O (R00150, EC 2.7.2.2). Catalysed by carbamate kinase: arcC (IS519_11540), IS519_17440, arcC (IS519_18090).
* D-Glucose 1-phosphate <=> UDP-glucose. UTP + D-Glucose 1-phosphate <=> Diphosphate + UDP-glucose (R00289, EC 2.7.7.9). Catalysed by UTP--glucose-1-phosphate uridylyltransferase: galU (IS519_08705).
* UDP-glucose <=> UDP-glucuronate. UDP-glucose + H2O + 2 NAD+ <=> UDP-glucuronate + 2 NADH + 2 H+ (R00286, EC 1.1.1.22). Catalysed by UDPglucose 6-dehydrogenase: IS519_09400, IS519_09490.
* 4-Carboxy-4-hydroxy-2-oxoadipate <=> Pyruvate + Oxaloacetate. 4-Carboxy-4-hydroxy-2-oxoadipate <=> Oxaloacetate + Pyruvate (R00350, EC 4.1.3.17). Catalysed by 4-hydroxy-4-methyl-2-oxoglutarate aldolase: IS519_02530.
* O-Phospho-L-serine <=> L-Serine. O-Phospho-L-serine + H2O <=> L-Serine + Orthophosphate (R00582, EC 3.1.3.3). Catalysed by phosphoserine phosphatase: serB (IS519_13850).
* (R)-Lactate <=> Pyruvate. (R)-Lactate + NAD+ <=> Pyruvate + NADH + H+ (R00704, EC 1.1.1.28). Catalysed by D-lactate dehydrogenase: IS519_18335.
* Ethanol <=> Acetaldehyde. Ethanol + NAD+ <=> Acetaldehyde + NADH + H+ (R00754, EC 1.1.1.1). Catalysed by S-(hydroxymethyl)glutathione dehydrogenase / alcohol dehydrogenase: IS519_24595; acetaldehyde dehydrogenase / alcohol dehydrogenase: adhE; alcohol dehydrogenase: yiaY (IS519_23010).
* D-Fructose 1-phosphate <=> Glycerone phosphate. D-Fructose 1-phosphate <=> Glycerone phosphate + D-Glyceraldehyde (R02568, EC 4.1.2.13). Catalysed by fructose-bisphosphate aldolase, class II: fbaA, IS519_17495, IS519_24275.
* alpha-D-Glucose <=> beta-D-Glucose (R01602, EC 5.1.3.3). Catalysed by aldose 1-epimerase: galM (IS519_14085), IS519_24290, IS519_25030.
* D-Glucono-1,5-lactone <=> D-Gluconic acid. D-Glucono-1,5-lactone + H2O <=> D-Gluconic acid (R01519, EC 3.1.1.17). Catalysed by gluconolactonase: IS519_05275.
* D-Glucose 1-phosphate <=> alpha-D-Glucose 6-phosphate (R00959, EC 5.4.2.2). Catalysed by phosphoglucomutase: pgm (IS519_14985).
* Butanal <=> Butanoyl-CoA. Butanal + CoA + NAD+ <=> Butanoyl-CoA + NADH + H+ (R01172, EC 1.2.1.10). Catalysed by acetaldehyde dehydrogenase / alcohol dehydrogenase: adhE.
* Butanoyl-CoA <=> Crotonoyl-CoA. Butanoyl-CoA + NAD+ <=> Crotonoyl-CoA + NADH + H+ (R01171, EC 1.3.1.44). Catalysed by enoyl-[acyl-carrier protein] reductase / trans-2-enoyl-CoA reductase (NAD+): IS519_04080, IS519_21260.
* Benzoyl phosphate <=> Benzoate. Benzoyl phosphate + H2O <=> Benzoate + Orthophosphate (R01421, EC 3.6.1.7). Catalysed by acylphosphatase: yccX (IS519_01460).
* D-Glucuronate <=> D-Fructuronate (R01482, EC 5.3.1.12). Catalysed by glucuronate isomerase: uxaC.
* Pyridoxamine <=> Pyridoxal. Pyridoxamine + H2O + Oxygen <=> Pyridoxal + Ammonia + Hydrogen peroxide (R01710, EC 1.4.3.5). Catalysed by pyridoxamine 5'-phosphate oxidase: pdxH (IS519_17250).
* Pyridoxine <=> Pyridoxal. Pyridoxine + Oxygen <=> Pyridoxal + Hydrogen peroxide (R01711, EC 1.4.3.5). Catalysed by pyridoxamine 5'-phosphate oxidase: pdxH.
* L-Homoserine <=> O-Phospho-L-homoserine. ATP + L-Homoserine <=> ADP + O-Phospho-L-homoserine (R01771, EC 2.7.1.39). Catalysed by homoserine kinase: thrB (IS519_07910).
* O-Phospho-L-homoserine <=> L-Threonine. O-Phospho-L-homoserine + H2O <=> L-Threonine + Orthophosphate (R01466, EC 4.2.3.1). Catalysed by threonine synthase: thrC (IS519_07905).
* L-Threonine <=> Glycine. L-Threonine <=> Glycine + Acetaldehyde (R00751, EC 4.1.2.48). Catalysed by threonine aldolase: ltaE (IS519_21170).
* L-Homoserine <=> L-Aspartate 4-semialdehyde. L-Homoserine + NAD+ <=> L-Aspartate 4-semialdehyde + NADH + H+ (R01773, EC 1.1.1.3). Catalysed by bifunctional aspartokinase / homoserine dehydrogenase 1: thrA; bifunctional aspartokinase / homoserine dehydrogenase 2: IS519_11695.
* L-Homoserine <=> L-Aspartate 4-semialdehyde. L-Homoserine + NADP+ <=> L-Aspartate 4-semialdehyde + NADPH + H+ (R01775, EC 1.1.1.3). Catalysed by bifunctional aspartokinase / homoserine dehydrogenase 1: thrA; bifunctional aspartokinase / homoserine dehydrogenase 2: IS519_11695.
* L-Homoserine <=> O-Succinyl-L-homoserine. Succinyl-CoA + L-Homoserine <=> CoA + O-Succinyl-L-homoserine (R01777, EC 2.3.1.46). Catalysed by homoserine O-succinyltransferase/O-acetyltransferase: metA (IS519_03110).
* D-Mannonate <=> D-Fructuronate. D-Mannonate + NAD+ <=> D-Fructuronate + NADH + H+ (R02454, EC 1.1.1.57). Catalysed by fructuronate reductase: IS519_16570.
* Trimethylamine N-oxide <=> Trimethylamine. Trimethylamine + 2 Ferricytochrome c + H2O <=> Trimethylamine N-oxide + 2 Ferrocytochrome c + 2 H+ (R02560, EC 1.7.2.3). Catalysed by trimethylamine-N-oxide reductase (cytochrome c): torA (IS519_04660).
* epsilon-Caprolactone <=> 6-Hydroxyhexanoic acid. epsilon-Caprolactone + H2O <=> 6-Hydroxyhexanoic acid (R03751, EC 3.1.1.17). Catalysed by gluconolactonase: IS519_05275.
* N-Succinyl-LL-2,6-diaminoheptanedioate <=> LL-2,6-Diaminoheptanedioate. N-Succinyl-LL-2,6-diaminoheptanedioate + H2O <=> Succinate + LL-2,6-Diaminoheptanedioate (R02734, EC 3.5.1.18). Catalysed by succinyl-diaminopimelate desuccinylase: dapE (IS519_14705).
* LL-2,6-Diaminoheptanedioate <=> meso-2,6-Diaminoheptanedioate (R02735, EC 5.1.1.7). Catalysed by diaminopimelate epimerase: dapF (IS519_10875).
* meso-2,6-Diaminoheptanedioate <=> L-Lysine. meso-2,6-Diaminoheptanedioate <=> L-Lysine + CO2 (R00451, EC 4.1.1.20). Catalysed by diaminopimelate decarboxylase: lysA (IS519_10870), IS519_19505.
* D-Fructose <=> D-Fructose 1-phosphate. Protein N(pi)-phospho-L-histidine + D-Fructose <=> Protein histidine + D-Fructose 1-phosphate (R03232, EC 2.7.1.202). Catalysed by fructose PTS system EIIA component: IS519_24495; fructose PTS system EIIB component: IS519_24465; fructose PTS system EIIBC or EIIC component: fruA (IS519_22810).
* 2-Carboxy-2,5-dihydro-5-oxofuran-2-acetate <=> 2-Oxo-2,3-dihydrofuran-5-acetate. 2-Carboxy-2,5-dihydro-5-oxofuran-2-acetate <=> 2-Oxo-2,3-dihydrofuran-5-acetate + CO2 (R03470, EC 4.1.1.44). Catalysed by 4-carboxymuconolactone decarboxylase: pcaC (IS519_02850), IS519_22730, IS519_24830.
* 7-Methyl-3-oxo-6-octenoyl-CoA <=> 5-Methylhex-4-enoyl-CoA + Acetyl-CoA. 7-Methyl-3-oxo-6-octenoyl-CoA + CoA <=> 5-Methylhex-4-enoyl-CoA + Acetyl-CoA (R08091, EC 2.3.1.16). Catalysed by acetyl-CoA acyltransferase: fadI, fadA.
* (2E)-5-Methylhexa-2,4-dienoyl-CoA <=> 3-Hydroxy-5-methylhex-4-enoyl-CoA. (2E)-5-Methylhexa-2,4-dienoyl-CoA + H2O <=> 3-Hydroxy-5-methylhex-4-enoyl-CoA (R08093, EC 4.2.1.17). Catalysed by 3-hydroxyacyl-CoA dehydrogenase / enoyl-CoA hydratase / 3-hydroxybutyryl-CoA epimerase: fadJ; 3-hydroxyacyl-CoA dehydrogenase / enoyl-CoA hydratase / 3-hydroxybutyryl-CoA epimerase / enoyl-CoA isomerase: fadB.
* 3-Hydroxy-5-methylhex-4-enoyl-CoA <=> 5-Methyl-3-oxo-4-hexenoyl-CoA. 3-Hydroxy-5-methylhex-4-enoyl-CoA + NAD+ <=> 5-Methyl-3-oxo-4-hexenoyl-CoA + NADH + H+ (R08094, EC 1.1.1.35). Catalysed by 3-hydroxyacyl-CoA dehydrogenase / enoyl-CoA hydratase / 3-hydroxybutyryl-CoA epimerase: fadJ; 3-hydroxyacyl-CoA dehydrogenase / enoyl-CoA hydratase / 3-hydroxybutyryl-CoA epimerase / enoyl-CoA isomerase: fadB.
* 5-Methyl-3-oxo-4-hexenoyl-CoA <=> 3-Methylcrotonyl-CoA. 5-Methyl-3-oxo-4-hexenoyl-CoA + CoA <=> 3-Methylcrotonyl-CoA + Acetyl-CoA (R08095, EC 2.3.1.16). Catalysed by acetyl-CoA acyltransferase: fadI, fadA.
* 2-Aminoethylphosphonate <=> Phosphonoacetaldehyde. 2-Aminoethylphosphonate + Pyruvate <=> Phosphonoacetaldehyde + L-Alanine (R04152, EC 2.6.1.37). Catalysed by 2-aminoethylphosphonate-pyruvate transaminase: phnW (IS519_19845).
* O-Phospho-L-serine <=> 3-Phosphonooxypyruvate. O-Phospho-L-serine + 2-Oxoglutarate <=> 3-Phosphonooxypyruvate + L-Glutamate (R04173, EC 2.6.1.52). Catalysed by phosphoserine aminotransferase: serC (IS519_04010).
* 2,3,4,5-Tetrahydrodipicolinate <=> (2S,4S)-4-Hydroxy-2,3,4,5-tetrahydrodipicolinate. 2,3,4,5-Tetrahydrodipicolinate + NAD+ + H2O <=> (2S,4S)-4-Hydroxy-2,3,4,5-tetrahydrodipicolinate + NADH + H+ (R04198, EC 1.17.1.8). Catalysed by 4-hydroxy-tetrahydrodipicolinate reductase: dapB (IS519_08025).
* 2,3,4,5-Tetrahydrodipicolinate <=> (2S,4S)-4-Hydroxy-2,3,4,5-tetrahydrodipicolinate. 2,3,4,5-Tetrahydrodipicolinate + NADP+ + H2O <=> (2S,4S)-4-Hydroxy-2,3,4,5-tetrahydrodipicolinate + NADPH + H+ (R04199, EC 1.17.1.8). Catalysed by 4-hydroxy-tetrahydrodipicolinate reductase: dapB.
* 2,3,4,5-Tetrahydrodipicolinate <=> N-Succinyl-2-L-amino-6-oxoheptanedioate. Succinyl-CoA + 2,3,4,5-Tetrahydrodipicolinate + H2O <=> CoA + N-Succinyl-2-L-amino-6-oxoheptanedioate (R04365, EC 2.3.1.117). Catalysed by 2,3,4,5-tetrahydropyridine-2,6-dicarboxylate N-succinyltransferase: dapD (IS519_06940).
* N-Succinyl-LL-2,6-diaminoheptanedioate <=> N-Succinyl-2-L-amino-6-oxoheptanedioate. N-Succinyl-LL-2,6-diaminoheptanedioate + 2-Oxoglutarate <=> N-Succinyl-2-L-amino-6-oxoheptanedioate + L-Glutamate (R04475, EC 2.6.1.17). Catalysed by acetylornithine/N-succinyldiaminopimelate aminotransferase: IS519_11840.
* trans-3-Chloro-2-propene-1-ol <=> trans-3-Chloroallyl aldehyde. trans-3-Chloro-2-propene-1-ol + NAD+ <=> trans-3-Chloroallyl aldehyde + NADH + H+ (R05233, EC 1.1.1.1). Catalysed by S-(hydroxymethyl)glutathione dehydrogenase / alcohol dehydrogenase: IS519_24595; acetaldehyde dehydrogenase / alcohol dehydrogenase: adhE; alcohol dehydrogenase: yiaY.
* cis-3-Chloro-2-propene-1-ol <=> cis-3-Chloroallyl aldehyde. cis-3-Chloro-2-propene-1-ol + NAD+ <=> cis-3-Chloroallyl aldehyde + NADH + H+ (R05234, EC 1.1.1.1). Catalysed by S-(hydroxymethyl)glutathione dehydrogenase / alcohol dehydrogenase: IS519_24595; acetaldehyde dehydrogenase / alcohol dehydrogenase: adhE; alcohol dehydrogenase: yiaY.
* Benzoylacetyl-CoA <=> Benzoyl-CoA. Benzoylacetyl-CoA + CoA <=> Benzoyl-CoA + Acetyl-CoA (R05506, EC 2.3.1.16). Catalysed by acetyl-CoA acyltransferase: fadI, fadA.
* Phenylpropanoate <=> trans-Cinnamate. Phenylpropanoate + NAD+ <=> trans-Cinnamate + NADH + H+ (R02252, EC 1.3.1.31). Catalysed by 2-enoate reductase: IS519_20100.
* D-Mannonate <=> 2-Dehydro-3-deoxy-D-gluconate. D-Mannonate <=> 2-Dehydro-3-deoxy-D-gluconate + H2O (R05606, EC 4.2.1.8). Catalysed by mannonate dehydratase: uxuA (IS519_16545); mannonate dehydratase: IS519_16665.
* 1-Hydroxymethylnaphthalene <=> 1-Naphthaldehyde. 1-Hydroxymethylnaphthalene + NAD+ <=> 1-Naphthaldehyde + NADH + H+ (R06917, EC 1.1.1.1). Catalysed by S-(hydroxymethyl)glutathione dehydrogenase / alcohol dehydrogenase: IS519_24595; acetaldehyde dehydrogenase / alcohol dehydrogenase: adhE; alcohol dehydrogenase: yiaY.
* (2-Naphthyl)methanol <=> 2-Naphthaldehyde. (2-Naphthyl)methanol + NAD+ <=> 2-Naphthaldehyde + NADH + H+ (R06927, EC 1.1.1.1). Catalysed by S-(hydroxymethyl)glutathione dehydrogenase / alcohol dehydrogenase: IS519_24595; acetaldehyde dehydrogenase / alcohol dehydrogenase: adhE; alcohol dehydrogenase: yiaY.
* Trinitrotoluene <=> 4-Hydroxylamino-2,6-dinitrotoluene. Trinitrotoluene + 2 NADPH + 2 H+ <=> 4-Hydroxylamino-2,6-dinitrotoluene + 2 NADP+ + H2O (R08014, EC 1.-.-.-). Catalysed by nitroreductase / dihydropteridine reductase: nfsB (IS519_03020); N-ethylmaleimide reductase: IS519_04175, IS519_05105, IS519_17585.
* Trinitrotoluene <=> 4-Hydroxylamino-2,6-dinitrotoluene. Trinitrotoluene + 2 NADH + 2 H+ <=> 4-Hydroxylamino-2,6-dinitrotoluene + 2 NAD+ + H2O (R08017, EC 1.-.-.-). Catalysed by nitroreductase / dihydropteridine reductase: nfsB; N-ethylmaleimide reductase: IS519_04175, IS519_05105, IS519_17585.
* Trinitrotoluene <=> 2-Hydroxylamino-4,6-dinitrotoluene. Trinitrotoluene + 2 NADH + 2 H+ <=> 2-Hydroxylamino-4,6-dinitrotoluene + 2 NAD+ + H2O (R08042, EC 1.-.-.-). Catalysed by nitroreductase / dihydropteridine reductase: nfsB; N-ethylmaleimide reductase: IS519_04175, IS519_05105, IS519_17585.
* 3,24-Dioxocholest-4-en-26-oyl-CoA <=> 3-Oxochol-4-en-24-oyl-CoA. 3,24-Dioxocholest-4-en-26-oyl-CoA + CoA <=> 3-Oxochol-4-en-24-oyl-CoA + Propanoyl-CoA (R13467, EC 2.3.1.16). Catalysed by acetyl-CoA acyltransferase: fadI, fadA.
* 3,22-Dioxochol-4-en-24-oyl-CoA <=> 3-Oxopregnene-20-carboxyl-CoA. 3,22-Dioxochol-4-en-24-oyl-CoA + CoA <=> 3-Oxopregnene-20-carboxyl-CoA + Acetyl-CoA (R13471, EC 2.3.1.16). Catalysed by acetyl-CoA acyltransferase: fadI, fadA.
* 3-[(3aS,4S,5R,7aS)-5-Hydroxy-7a-methyl-1-oxooctahydro-1H-inden-4-yl]-3-oxopropanoyl-CoA <=> (3aS,4S,5R,7aS)-5-Hydroxy-7a-methyl-1-oxooctahydro-1H-indene-4-carboxyl-CoA + Acetyl-CoA. 3-[(3aS,4S,5R,7aS)-5-Hydroxy-7a-methyl-1-oxooctahydro-1H-inden-4-yl]-3-oxopropanoyl-CoA + CoA <=> (3aS,4S,5R,7aS)-5-Hydroxy-7a-methyl-1-oxooctahydro-1H-indene-4-carboxyl-CoA + Acetyl-CoA (R13479, EC 2.3.1.16). Catalysed by acetyl-CoA acyltransferase: fadI, fadA.
* 9-Carboxy-6-methyl-3,7-dioxononanoyl-CoA <=> 7-Carboxy-4-methyl-5-oxoheptanoyl-CoA. 9-Carboxy-6-methyl-3,7-dioxononanoyl-CoA + CoA <=> 7-Carboxy-4-methyl-5-oxoheptanoyl-CoA + Acetyl-CoA (R13483, EC 2.3.1.16). Catalysed by acetyl-CoA acyltransferase: fadI, fadA.

[Other genes on the map]
* torC (IS519_04665): pentaheme c-type cytochrome TorC [K03532]
* torD (IS519_16130): molecular chaperone TorD [K03533]
* fdx (IS519_07405): ISC system 2Fe-2S type ferredoxin [K04755]
* IS519_00690: cupin domain-containing protein [K26933; EC 4.2.99.25]

[Modules complete in this genome]
* Pentose phosphate pathway (Pentose phosphate cycle) (M00004)
* Pentose phosphate pathway, oxidative phase, glucose-6P => ribulose-5P (M00006)
* Pentose phosphate pathway, non-oxidative phase, fructose-6P => ribose-5P (M00007)
* Entner-Doudoroff pathway, glucose-6P => glyceraldehyde-3P + pyruvate (M00008)
* Assimilatory sulfate reduction, sulfate => H2S (M00176)
* Dissimilatory nitrate reduction, nitrate => ammonia (M00530)
* Phosphate acetyltransferase-acetate kinase pathway, acetyl-CoA => acetate (M00579)
* CAM (Crassulacean acid metabolism), dark (M00168)
* Methylcitrate cycle (M00982)

[Related pathways]
* Glycolysis / Gluconeogenesis; Citrate cycle (TCA cycle); Pentose phosphate pathway; Fructose and mannose metabolism; Ascorbate and aldarate metabolism; Purine metabolism; Glycine, serine and threonine metabolism; Lysine biosynthesis; Lysine degradation; Tyrosine metabolism; Phenylalanine metabolism; Benzoate degradation; Phosphonate and phosphinate metabolism; Inositol phosphate metabolism; Pyruvate metabolism; Chloroalkane and chloroalkene degradation; Naphthalene degradation; Aminobenzoate degradation; Glyoxylate and dicarboxylate metabolism; Nitrotoluene degradation; Styrene degradation; Methane metabolism; Carbon fixation by Calvin cycle; Other carbon fixation pathways; Vitamin B6 metabolism; Nicotinate and nicotinamide metabolism; Pinene, camphor and geraniol degradation; Nitrogen metabolism; Sulfur metabolism; Caprolactam degradation
